A KEGG organism pathway
Organism: Vibrio sp. J383 (Prokaryotes > Bacteria > other Gammaproteobacteria > Vibrio)
Genes are placed on KEGG's reference pathway by orthology. The organism may not use every step.
Only part of this genome's gene assignments is listed here.

Interactions and regulation (reference wiring, genes placed by orthology):
* Key: -> activation, -| inhibition, => induced expression, =| repressed expression, --- binding, -+- dissociation, ..> indirect effect, -/- lost interaction, ... state change.
* D-Glucose is linked to the complex of crr + ptsG (relation type not given)
* The complex of crr + ptsG is linked to D-Glucose 6-phosphate (relation type not given)
* pfkB is linked to beta-D-Fructose 1,6-bisphosphate (relation type not given)
* N-Acetyl-D-glucosamine is linked to nagE (relation type not given)
* nagE is linked to N-Acetyl-D-glucosamine 6-phosphate (relation type not given)
* Maltose/D-Glucose is linked to crr (relation type not given)
* crr is linked to Maltose 6'-phosphate/D-Glucose 6-phosphate (relation type not given)
* Arbutin/Salicin/Cellobiose is linked to crr (relation type not given)
* crr is linked to Arbutin 6-phosphate/Salicin 6-phosphate/6-Phospho-beta-D-glucosyl-(1,4)-D-glucose (relation type not given)
* alpha,alpha-Trehalose is linked to the complex of treB + crr (relation type not given)
* The complex of treB + crr is linked to alpha,alpha'-Trehalose 6-phosphate (relation type not given)
* N-Acetylmuramate is linked to crr (relation type not given)
* crr is linked to N-Acetylmuramic acid 6-phosphate (relation type not given)
* 2-O-(alpha-D-Mannosyl)-D-glycerate is linked to mngA (relation type not given)
* mngA is linked to 2-O-(6-Phospho-alpha-mannosyl)-D-glycerate (relation type not given)

Genes:
* pfkB (M4S28_24475): 1-phosphofructokinase [K00882; EC 2.7.1.56]
* M4S28_17080: PTS fructose transporter subunit IIB [K02769; EC 2.7.1.202]
* crr (M4S28_13320): sugar PTS system EIIA component [K02777; EC 2.7.1.-]
* ptsG (M4S28_12235): glucose PTS system EIICB or EIICBA component [K02779; EC 2.7.1.199]
* nagE (M4S28_13155): N-acetylglucosamine PTS system EIICBA or EIICB component [K02804; EC 2.7.1.193]
* nagE (M4S28_18410): N-acetylglucosamine PTS system EIICBA or EIICB component [K02804; EC 2.7.1.193]
* treB (M4S28_13745): trehalose PTS system EIIBC or EIIBCA component [K02819; EC 2.7.1.201]
* ptsI (M4S28_13315): phosphoenolpyruvate-protein phosphotransferase (PTS system enzyme I) [K08483; EC 2.7.3.9]
* mngA (M4S28_22460): 2-O-A-mannosyl-D-glycerate PTS system EIIABC component [K11200; EC 2.7.1.195]

Name of this pathway: Phosphotransferase system (PTS) - Vibrio sp. J383
KEGG pathway viz02060
Class: Environmental Information Processing > Membrane transport
